One subsystem of p_salmonis62 (TeresaCoimbra/Biologia_Sistemas), a genome-scale metabolic model of an organism or community that the file does not name: 12 reactions and 6 genes.

1. Phosphatidylserine syntase (n-C18:0), EC 2.7.8.8
   L-Serine + CDP-1,2-dioctadecanoylglycerol -> phosphatidylserine dioctadecanoyl + H+ + CMP  (cytoplasm)
   Genes: 0000000.0.peg.725

2. Phosphatidylserine decarboxylase (n-C18:0), EC 4.1.1.65
   phosphatidylserine dioctadecanoyl + 2 H+ -> phosphatidylethanolamine dioctadecanoyl + CO2  (cytoplasm)
   Genes: 0000000.0.peg.773

3. palmitoyl-glycerol-3-phosphate O-acyltransferase, EC 2.3.1.15
   Palmitoyl-CoA + Glycerol-3-phosphate -> 1-hexadecanoyl-sn-glycerol 3-phosphate + CoA  (cytoplasm)
   Genes: 0000000.0.peg.359 and 0000000.0.peg.505

4. palmitoyl-1-acylglycerol-3-phosphate O-acyltransferase, EC 2.3.1.51
   Palmitoyl-CoA + 1-hexadecanoyl-sn-glycerol 3-phosphate -> CoA + 1,2-dihexadecanoyl-sn-glycerol 3-phosphate  (cytoplasm)
   Genes: 0000000.0.peg.631

5. glycerol-3-phosphate acyltransferase (C14:0), EC 2.3.1.15
   Myristoyl-ACP + Glycerol-3-phosphate -> 1-tetradecanoyl-sn-glycerol 3-phosphate + ACP  (cytoplasm)
   Genes: 0000000.0.peg.359 and 0000000.0.peg.505

6. 1-tetradecanoyl-sn-glycerol 3-phosphate O-acyltransferase (n-C14:0), EC 2.3.1.51
   Myristoyl-ACP + 1-tetradecanoyl-sn-glycerol 3-phosphate -> 1,2-ditetradecanoyl-sn-glycerol 3-phosphate + ACP  (cytoplasm)
   Genes: 0000000.0.peg.631

7. myristoyl-1-acylglycerol-3-phosphate O-acyltransferase, EC 2.3.1.51
   Myristoyl-CoA + 1-tetradecanoyl-sn-glycerol 3-phosphate -> 1,2-ditetradecanoyl-sn-glycerol 3-phosphate + CoA  (cytoplasm)
   Genes: 0000000.0.peg.631

8. stearoyl-glycerol-3-phosphate O-acyltransferase, EC 2.3.1.15
   strcoa + Glycerol-3-phosphate -> 1-octadecanoyl-sn-glycerol 3-phosphate + CoA  (cytoplasm)
   Genes: 0000000.0.peg.359 and 0000000.0.peg.505

9. stearoyl-1-acylglycerol-3-phosphate O-acyltransferase, EC 2.3.1.51
   strcoa + 1-octadecanoyl-sn-glycerol 3-phosphate -> 1,2-dioctadecanoyl-sn-glycerol 3-phosphate + CoA  (cytoplasm)
   Genes: 0000000.0.peg.631

10. glycerol-3-phosphate dehydrogenase (menaquinone-8), EC 1.1.99.5
   Glycerol-3-phosphate + Menaquinone 8 -> Glycerone-phosphate + Menaquinol 8  (cytoplasm)
   Genes: 0000000.0.peg.1124

11. myristoyl-glycerol-3-phosphate O-acyltransferase, EC 2.3.1.15
   Glycerol-3-phosphate + Myristoyl-CoA -> CoA + 1-tetradecanoyl-sn-glycerol 3-phosphate  (cytoplasm)
   Genes: 0000000.0.peg.359 and 0000000.0.peg.505

12. glycerol-3-phosphate dehydrogenase (demethylmenaquinone-8), EC 1.1.5.3, 1.1.99.5
   Glycerol-3-phosphate + 2-Demethylmenaquinone 8 -> Glycerone-phosphate + 2-Demethylmenaquinol 8  (cytoplasm)
   Genes: 0000000.0.peg.1124

Subsystem: glicerolipidos